reduced_model_S34 (LewisLabUCSD/iCHO3K): O-GLYCAN SYNTHESIS
Organism: an organism or community that the file does not name
23 reactions and 60 genes.

- dolichyl phosphate d-mannose + protein-linked serine or threonine residue (o-glycosylation site) → H+ + dolichyl phosphate(2-) + mser in the endoplasmic reticulum. dolichyl-beta-D-mannosyl-phosphate:protein-serine O-D-mannosyltransferase, encoded by Pomt1 and Pomt2.
- mser [endoplasmic reticulum] → mser [Golgi apparatus]. mser transport, encoded by Sar1b or (Sar1a and Sec13 and Sec31a) or (Sec31b and Sec23a) or (Sec23b and Sec24c) or Sec24a or Sec24b or Sec24d.
- udp-n-acetyl-d-glucosamine + mser → udp c9h11n2o12p2 + nmser in the Golgi apparatus. protein O-linked mannose N-acetylglucosaminyltransferase, encoded by Pomgnt1.
- udpgalactose + nmser → udp c9h11n2o12p2 + (gal)1 (glcnac)1 (man)1 (ser/thr)1 in the Golgi apparatus. UDP-galactose:N-acetyl-beta-D-glucosaminylglycopeptide beta-1,4-galactosyltransferase, encoded by B4galt1 or B4galt3 or B4galt2 or B4galt5.
- udp-n-acetyl-d-glucosamine + mser → udp c9h11n2o12p2 + n(m)ser in the endoplasmic reticulum. protein O-mannose beta-1,4-N-acetylglucosaminyltransferase, encoded by Pomgnt2.
- n(m)ser + udp-n-acetyl-d-galactosamine(2-) → udp c9h11n2o12p2 + (galnac)1 (glcnac)1 (man)1 (ser/thr)1 in the endoplasmic reticulum. protein O-mannose beta-1,3-N-acetylgalactosaminyltransferase, encoded by B3galnt2.
- (galnac)1 (glcnac)1 (man)1 (ser/thr)1 + atp c10h12n5o13p3 → adp c10h12n5o10p2 + (galnac)1 (glcnac)1 (man)1 (ser/thr)1-Phosphate in the endoplasmic reticulum. protein-O-mannose kinase, encoded by Pomk.
- protein-linked serine or threonine residue (o-glycosylation site) + gdp-l-fucose → H+ + fucosyl-polypeptide + GDP in the endoplasmic reticulum. GDP-Fucose Protein O-Fucosyltransferase, encoded by Pofut1 or Pofut2.
- fucosyl-polypeptide [endoplasmic reticulum] → fucosyl-polypeptide [Golgi apparatus]. fser transport, no gene assigned.
- udp-n-acetyl-d-glucosamine + fucosyl-polypeptide → H+ + udp c9h11n2o12p2 + n-acetylglucosaminyl, fucosyl-polypeptide in the Golgi apparatus. UDP-D-GlcNAc:O-L-fucosylpeptide 3-beta-N-acetyl-D-glucosaminyltransferase, encoded by Lfng or Mfng or Rfng.
- udpgalactose + n-acetylglucosaminyl, fucosyl-polypeptide → H+ + udp c9h11n2o12p2 + galactosyl, n-acetylglucosaminyl, fucosyl-polypeptide in the Golgi apparatus. UDP-galactose:N-acetyl-beta-D-glucosaminylglycopeptide beta-1,4-galactosyltransferase, encoded by B4galt1 or B4galt3 or B4galt2 or B4galt5.
- fucosyl-polypeptide + udpglucose → H+ + udp c9h11n2o12p2 + glucosyl, fucosyl-polypeptide in the endoplasmic reticulum. UDP-glucose:O-linked fucose beta-1,3-glucosyltransferase, encoded by B3glct.
- udpgalactose + n2mser → udp c9h11n2o12p2 + (gal)2 (glcnac)2 (man)1 (ser/thr)1 in the Golgi apparatus. UDP-galactose:N-acetyl-beta-D-glucosaminylglycopeptide beta-1,4-galactosyltransferase, encoded by B4galt1 or B4galt3 or B4galt2 or B4galt5.
- protein-linked serine or threonine residue (o-glycosylation site) + udpglucose → udp c9h11n2o12p2 + [protein]-3-o-(beta-d-xylosyl)-l-serine in the endoplasmic reticulum. protein O-glucosyltransferase, encoded by Poglut1 or Xylt1 or Xylt2.
- [protein]-3-o-(beta-d-xylosyl)-l-serine + udp-d-xylose → udp c9h11n2o12p2 + xylalpha(1-3)glcbeta-ser53-egf-like domain of bovine factor ix(45-87) in the endoplasmic reticulum. UDP-xylose:glucoside alpha-1,3-xylosyltransferase, encoded by Gxylt1 or Gxylt2.
- H+ + ctp c9h12n3o14p3 + d-ribitol 5-phosphate → diphosphate + cdp-ribitol in the cytosol. D-Ribitol-5-Phosphate Cytidylyltransferase, encoded by Crppa.
- udp-n-acetyl-d-glucosamine + t antigen (core 1) → H+ + udp c9h11n2o12p2 + core2 g in the Golgi apparatus. Core 2 acetylglucosaminyltransferase, Golgi apparatus (EC 2.4.1.102), encoded by Gcnt1 or Gcnt3 or Gcnt4.
- udp-n-acetyl-d-glucosamine + tn antigen g → H+ + udp c9h11n2o12p2 + core3 g in the Golgi apparatus. Core 3 beta-GlcNAc-transferase, Golgi apparatus (EC 2.4.1.147), encoded by B3gnt6.
- udp-n-acetyl-d-glucosamine + core3 g → H+ + udp c9h11n2o12p2 + core4 g in the Golgi apparatus. Core 4 beta6-GalNAc-transferase, Golgi apparatus (EC 2.4.1.148), encoded by Gcnt3.
- udp-n-acetyl-d-galactosamine + protein-linked serine or threonine residue (o-glycosylation site) → H+ + udp c9h11n2o12p2 + tn antigen g in the Golgi apparatus. GalNAc transferase, Golgi apparatus, encoded by Galnt6 or Galnt1 or Galnt2 or Galnt13 or Galnt8 or Galnt7 or Galnt15 or Galnt3 or Galnt9 or Galnt10 or Galnt5 or Galnt11 or Galnt12 or LOC100765247 or Galnt14 or Galnt18 or Galnt16 or Galnt17 or Galntl6.
- udpgalactose + tn antigen g → H+ + udp c9h11n2o12p2 + t antigen (core 1) in the Golgi apparatus. N-acetylgalactosamine 3-beta-galactosyltransferase, Golgi apparatus (EC 2.4.1.122), encoded by C1galt1.
- udp-n-acetyl-d-glucosamine + protein-linked serine or threonine residue (o-glycosylation site) → H+ + udp c9h11n2o12p2 + bigg id not found in bigg in the Golgi apparatus. GlcNAc transferase, Golgi apparatus, encoded by Eogt or Ogt.
- h2o + bigg id not found in bigg → protein-linked serine or threonine residue (o-glycosylation site) + n-acetyl-d-glucosamine in the Golgi apparatus. O-GlcNAcase, encoded by Oga.